Caprolactam degradation in Rickettsia prowazekii str. Chernikova
Subsystem of Path2Models BMID000000141528, a genome-scale metabolic model of Rickettsia prowazekii str. Chernikova. It holds 2 reactions and 1 gene.
The model assigns no subsystems; reactions are grouped by the KEGG pathway of their KEGG reaction, so a group may be only a fragment of its pathway. Arrows are two-way because the pipeline did not curate directions.

1. (S)-3-hydroxyacyl-CoA:NAD+ oxidoreductase (MNXR60328_i), EC 1.1.1.157, 1.1.1.35
   H(+) + NADH(2-) + 3-oxoadipyl-CoA(5-) <=> 3-hydroxyadipyl-CoA + NAD(+)  (intracellular)
   Genes: M9W_RS02820
   KEGG R06941

2. (3S)-3-hydroxyacyl-CoA hydro-lyase (MNXR60329_i), EC 4.2.1.17
   H2O + 2,3-didehydroadipoyl-CoA <=> 3-hydroxyadipyl-CoA  (intracellular)
   Genes: M9W_RS02820
   KEGG R06942